Pathway: Biosynthesis of secondary metabolites - Candidatus Planktophila dulcis (part 2 of 2)
KEGG pathway plak01110
Organism: Candidatus Planktophila dulcis (Prokaryotes > Bacteria > Actinomycetota > Planktophila)
The steps and any description are KEGG's general ones. This genome's genes are matched to them by orthology.

Further reactions:
Ultra-long-chain mono-unsaturated trans-2-enoyl-[acyl-carrier protein] <=> Ultra-long-chain mono-unsaturated acyl-[acyl-carrier protein]. Ultra-long-chain mono-unsaturated acyl-[acyl-carrier protein] + NAD+ <=> Ultra-long-chain mono-unsaturated trans-2-enoyl-[acyl-carrier protein] + NADH + H+ (R13269, EC 1.3.1.118). Catalysed by meromycolic acid enoyl-[acyl-carrier protein] reductase: A1s21155_03155.
Ultra-long-chain di-unsaturated trans-2-enoyl-[acyl-carrier protein] <=> Ultra-long-chain di-unsaturated acyl-[acyl-carrier protein]. Ultra-long-chain di-unsaturated acyl-[acyl-carrier protein] + NAD+ <=> Ultra-long-chain di-unsaturated trans-2-enoyl-[acyl-carrier protein] + NADH + H+ (R13273, EC 1.3.1.118). Catalysed by meromycolic acid enoyl-[acyl-carrier protein] reductase: A1s21155_03155.
Acetyl-CoA <=> Malonyl-CoA. ATP + Acetyl-CoA + HCO3- <=> ADP + Orthophosphate + Malonyl-CoA (R00742, EC 6.4.1.2). Catalysed by acetyl-CoA/propionyl-CoA/long-chain acyl-CoA carboxylase, biotin carboxylase, biotin carboxyl carrier protein: A1s21155_05245; acetyl-CoA/propionyl-CoA carboxylase carboxyl transferase subunit: A1s21155_01975.
Acetaldehyde <=> Acetate. Acetaldehyde + NAD+ + H2O <=> Acetate + NADH + H+ (R00710, EC 1.2.1.3). Catalysed by aldehyde dehydrogenase (NAD+): A1s21155_05265.
Acetate <=> Acetyl-CoA. ATP + Acetate + CoA <=> AMP + Diphosphate + Acetyl-CoA (R00235, EC 6.2.1.1). Catalysed by acetyl-CoA synthetase: A1s21155_06425.
Propanoyl-CoA + Acetyl-CoA <=> 2-Methylacetoacetyl-CoA. Propanoyl-CoA + Acetyl-CoA <=> CoA + 2-Methylacetoacetyl-CoA (R00927, EC 2.3.1.16). Catalysed by acetyl-CoA acyltransferase: A1s21155_04170.
cis-beta-D-Glucosyl-2-hydroxycinnamate <=> cis-2-Hydroxycinnamate. cis-beta-D-Glucosyl-2-hydroxycinnamate + H2O <=> cis-2-Hydroxycinnamate + D-Glucose (R04998, EC 3.2.1.21). Catalysed by beta-glucosidase: A1s21155_00085, A1s21155_01365.
Malonyl-CoA <=> Dodecanoyl-[acyl-carrier protein]. Malonyl-CoA + Acetyl-CoA <=> Dodecanoyl-[acyl-carrier protein] (R11671). Catalysed by 3-oxoacyl-[acyl-carrier protein] reductase: A1s21155_00955; [acyl-carrier-protein] S-malonyltransferase: A1s21155_01995.
L-Aspartate <=> Oxaloacetate. L-Aspartate + 2-Oxoglutarate <=> Oxaloacetate + L-Glutamate (R00355, EC 2.6.1.1). Catalysed by aspartate aminotransferase: A1s21155_05770.
Pyruvate <=> Phosphoenolpyruvate. ATP + Pyruvate <=> ADP + Phosphoenolpyruvate (R00200, EC 2.7.1.40). Catalysed by pyruvate kinase: A1s21155_02960.
Pyruvate <=> Acetyl-CoA. Pyruvate + CoA + NAD+ <=> Acetyl-CoA + CO2 + NADH + H+ (R00209, EC 1.2.1.104). Catalysed by pyruvate dehydrogenase E1 component: A1s21155_01440; dihydrolipoyl dehydrogenase: A1s21155_03990; pyruvate dehydrogenase E2 component (dihydrolipoyllysine-residue acetyltransferase): A1s21155_03995.
Sinapyl alcohol <=> Syringyl lignin (R03919, EC 1.11.1.21). Catalysed by catalase-peroxidase: A1s21155_00825.
L-Tyrosine <=> 3-(4-Hydroxyphenyl)pyruvate. L-Tyrosine + 2-Oxoglutarate <=> 3-(4-Hydroxyphenyl)pyruvate + L-Glutamate (R00734, EC 2.6.1.1, 2.6.1.9). Catalysed by aspartate aminotransferase: A1s21155_05770; histidinol-phosphate aminotransferase: A1s21155_02880.
Coniferyl alcohol <=> Guaiacyl lignin (R02596, EC 1.11.1.21). Catalysed by catalase-peroxidase: A1s21155_00825.
4-Coumaryl alcohol <=> p-Hydroxyphenyl lignin (R04007, EC 1.11.1.21). Catalysed by catalase-peroxidase: A1s21155_00825.
Dimethylallyl diphosphate <=> tRNA containing 6-isopentenyladenosine. Dimethylallyl diphosphate + tRNA adenine <=> Diphosphate + tRNA containing 6-isopentenyladenosine (R01122, EC 2.5.1.75). Catalysed by tRNA dimethylallyltransferase: A1s21155_04240.
Dimethylallyl diphosphate <=> 1-Hydroxy-2-methyl-2-butenyl 4-diphosphate. Dimethylallyl diphosphate + 2 Oxidized ferredoxin + H2O <=> 1-Hydroxy-2-methyl-2-butenyl 4-diphosphate + 2 Reduced ferredoxin + 2 H+ (R08210, EC 1.17.7.4). Catalysed by 4-hydroxy-3-methylbut-2-en-1-yl diphosphate reductase: A1s21155_00785.
Diacetyl <=> (S)-Acetoin. Diacetyl + NADH + H+ <=> (S)-Acetoin + NAD+ (R09078, EC 1.1.1.304). Catalysed by meso-butanediol dehydrogenase / (S,S)-butanediol dehydrogenase / diacetyl reductase: A1s21155_00245.
2-Oxoglutarate <=> Succinyl-CoA. 2-Oxoglutarate + CoA + NAD+ <=> Succinyl-CoA + CO2 + NADH + H+ (R08549, EC 1.2.1.105). Catalysed by dihydrolipoyl dehydrogenase: A1s21155_03990; multifunctional 2-oxoglutarate metabolism enzyme: kgd (A1s21155_00950).
L-Glutamate <=> 2-Oxoglutarate. 2 L-Glutamate + NADP+ <=> L-Glutamine + 2-Oxoglutarate + NADPH + H+ (R00114, EC 1.4.1.13). Catalysed by glutamate synthase (NADPH) large chain: A1s21155_02950; glutamate synthase (NADPH) small chain: gltD (A1s21155_02955).
L-Glutamate <=> L-Glutamyl 5-phosphate. ATP + L-Glutamate <=> ADP + L-Glutamyl 5-phosphate (R00239, EC 2.7.2.11). Catalysed by glutamate 5-kinase: A1s21155_04685.
L-Glutamate <=> N-Acetyl-L-glutamate. Acetyl-CoA + L-Glutamate <=> CoA + N-Acetyl-L-glutamate (R00259, EC 2.3.1.1). Catalysed by amino-acid N-acetyltransferase: A1s21155_06140; glutamate N-acetyltransferase / amino-acid N-acetyltransferase: A1s21155_03195.
N-Acetyl-L-glutamate <=> N-Acetyl-L-glutamate 5-phosphate. ATP + N-Acetyl-L-glutamate <=> ADP + N-Acetyl-L-glutamate 5-phosphate (R02649, EC 2.7.2.8). Catalysed by acetylglutamate kinase: A1s21155_03200.
Heme <=> Heme O. Heme + H2O + trans,trans-Farnesyl diphosphate <=> Heme O + Diphosphate (R07411, EC 2.5.1.141). Catalysed by heme o synthase: A1s21155_06225.
Heme O <=> Heme A. Heme O + H2O + 2 Acceptor <=> Heme A + 2 Reduced acceptor (R07412, EC 1.17.99.9). Catalysed by heme a synthase: A1s21155_03090.
3-Phospho-D-glycerate <=> 3-Phospho-D-glyceroyl phosphate. ATP + 3-Phospho-D-glycerate <=> ADP + 3-Phospho-D-glyceroyl phosphate (R01512, EC 2.7.2.3). Catalysed by phosphoglycerate kinase: A1s21155_03060.
3-Phospho-D-glycerate <=> 3-Phosphonooxypyruvate. 3-Phospho-D-glycerate + NAD+ <=> 3-Phosphonooxypyruvate + NADH + H+ (R01513, EC 1.1.1.95). Catalysed by D-3-phosphoglycerate dehydrogenase / 2-oxoglutarate reductase: A1s21155_04640.
L-Serine <=> O-Phospho-L-serine. O-Phospho-L-serine + H2O <=> L-Serine + Orthophosphate (R00582, EC 3.1.3.3). Catalysed by phosphoserine phosphatase: A1s21155_03495.
O-Phospho-L-serine <=> 3-Phosphonooxypyruvate. O-Phospho-L-serine + 2-Oxoglutarate <=> 3-Phosphonooxypyruvate + L-Glutamate (R04173, EC 2.6.1.52). Catalysed by phosphoserine aminotransferase: A1s21155_00490.
L-Cystathionine <=> L-Homocysteine. L-Cystathionine + H2O <=> L-Homocysteine + Ammonia + Pyruvate (R01286, EC 4.4.1.13). Catalysed by cysteine-S-conjugate beta-lyase: A1s21155_04960.
L-Homocysteine <=> L-Methionine. 5-Methyltetrahydrofolate + L-Homocysteine <=> Tetrahydrofolate + L-Methionine (R00946, EC 2.1.1.13). Catalysed by 5-methyltetrahydrofolate--homocysteine methyltransferase: A1s21155_03405.
2-(2'-Methylthio)ethylmalic acid <=> 3-(2'-Methylthio)ethylmalic acid (R08620, EC 4.2.1.170). Catalysed by 3-isopropylmalate/(R)-2-methylmalate dehydratase large subunit: A1s21155_04375.
2-Oxo-5-methylthiopentanoic acid <=> Homomethionine. 2-Oxo-5-methylthiopentanoic acid + L-Amino acid <=> Homomethionine + 2-Oxo acid (R08622, EC 2.6.1.-). Catalysed by branched-chain amino acid aminotransferase: A1s21155_03765, A1s21155_04630.
D-Glycerate <=> 2-Phospho-D-glycerate. D-Glycerate + ATP <=> 2-Phospho-D-glycerate + ADP (R08572, EC 2.7.1.165). Catalysed by glycerate 2-kinase: A1s21155_02155.
2-Phospho-D-glycerate <=> Phosphoenolpyruvate. 2-Phospho-D-glycerate <=> Phosphoenolpyruvate + H2O (R00658, EC 4.2.1.11). Catalysed by enolase 1/2/3: A1s21155_00685.
2-Phospho-D-glycerate <=> 3-Phospho-D-glycerate (R01518, EC 5.4.2.11). Catalysed by 2,3-bisphosphoglycerate-dependent phosphoglycerate mutase: A1s21155_00390.
Ammonia <=> L-Glutamine. L-Glutamine + H2O <=> L-Glutamate + Ammonia (R00256, EC 3.5.1.2, 6.3.5.5). Catalysed by carbamoyl-phosphate synthase large subunit: A1s21155_03570; carbamoyl-phosphate synthase small subunit: A1s21155_03575; phosphoribosylformylglycinamidine synthase subunit PurQ / glutaminase: A1s21155_06390.
L-Proline <=> (S)-1-Pyrroline-5-carboxylate. L-Proline + NAD+ <=> (S)-1-Pyrroline-5-carboxylate + NADH + H+ (R01248, EC 1.5.1.2). Catalysed by pyrroline-5-carboxylate reductase: A1s21155_06115.
L-Proline <=> (S)-1-Pyrroline-5-carboxylate. L-Proline + NADP+ <=> (S)-1-Pyrroline-5-carboxylate + NADPH + H+ (R01251, EC 1.5.1.2). Catalysed by pyrroline-5-carboxylate reductase: A1s21155_06115.
L-Proline <=> (S)-1-Pyrroline-5-carboxylate. L-Proline + Quinone <=> (S)-1-Pyrroline-5-carboxylate + Hydroquinone (R01253, EC 1.5.5.2). Catalysed by RHH-type transcriptional regulator, proline utilization regulon repressor / proline dehydrogenase / delta 1-pyrroline-5-carboxylate dehydrogenase: A1s21155_06695.
ATP + Glycerol <=> ADP + sn-Glycerol 3-phosphate (R00847, EC 2.7.1.30). Catalysed by glycerol kinase: A1s21155_01865.
Links D-Glyceraldehyde and D-Glycerate. D-Glyceraldehyde + NAD+ + H2O <=> D-Glycerate + NADH + H+ (R01752, EC 1.2.1.3). Catalysed by aldehyde dehydrogenase (NAD+): A1s21155_05265.
Phosphatidate <=> CDP-diacylglycerol. CTP + Phosphatidate <=> Diphosphate + CDP-diacylglycerol (R01799, EC 2.7.7.41). Catalysed by phosphatidate cytidylyltransferase: A1s21155_04585.
Phosphatidate <=> 1-Acyl-sn-glycerol 3-phosphate. Phosphatidate + CoA <=> 1-Acyl-sn-glycerol 3-phosphate + Acyl-CoA (R02241, EC 2.3.1.51). Catalysed by 1-acyl-sn-glycerol-3-phosphate acyltransferase: A1s21155_04100.
1,2-Diacyl-sn-glycerol <=> Phosphatidate. ATP + 1,2-Diacyl-sn-glycerol <=> ADP + Phosphatidate (R02240, EC 2.7.1.107). Catalysed by diacylglycerol kinase (ATP): A1s21155_03370.
ADP <=> ATP. ATP + NDP <=> ADP + Nucleoside triphosphate (R00331, EC 2.7.4.6). Catalysed by nucleoside-diphosphate kinase: A1s21155_04735.
L-Glutamate 5-semialdehyde <=> L-Glutamyl 5-phosphate. L-Glutamate 5-semialdehyde + Orthophosphate + NADP+ <=> L-Glutamyl 5-phosphate + NADPH + H+ (R03313, EC 1.2.1.41). Catalysed by glutamate-5-semialdehyde dehydrogenase: A1s21155_04680.
N-Acetyl-L-glutamate 5-semialdehyde <=> N-Acetyl-L-glutamate 5-phosphate. N-Acetyl-L-glutamate 5-semialdehyde + Orthophosphate + NADP+ <=> N-Acetyl-L-glutamate 5-phosphate + NADPH + H+ (R03443, EC 1.2.1.38). Catalysed by N-acetyl-gamma-glutamyl-phosphate reductase: A1s21155_03190.
sn-Glycerol 3-phosphate <=> Glycerone phosphate. sn-Glycerol 3-phosphate + NAD+ <=> Glycerone phosphate + NADH + H+ (R00842, EC 1.1.1.94). Catalysed by glycerol-3-phosphate dehydrogenase (NAD(P)+): A1s21155_04355.
sn-Glycerol 3-phosphate <=> Glycerone phosphate. sn-Glycerol 3-phosphate + NADP+ <=> Glycerone phosphate + NADPH + H+ (R00844, EC 1.1.1.94). Catalysed by glycerol-3-phosphate dehydrogenase (NAD(P)+): A1s21155_04355.
sn-Glycerol 3-phosphate <=> Glycerone phosphate. sn-Glycerol 3-phosphate + FAD <=> Glycerone phosphate + FADH2 (R00848, EC 1.1.5.3). Catalysed by glycerol-3-phosphate dehydrogenase: A1s21155_01870.
D-Ribulose 5-phosphate <=> D-Xylulose 5-phosphate (R01529, EC 5.1.3.1). Catalysed by ribulose-phosphate 3-epimerase: A1s21155_03510.
2-Polyprenyl-6-methoxy-1,4-benzoquinone <=> 2-Polyprenyl-3-methyl-6-methoxy-1,4-benzoquinone. 2-Polyprenyl-6-methoxy-1,4-benzoquinone + S-Adenosyl-L-methionine <=> 2-Polyprenyl-3-methyl-6-methoxy-1,4-benzoquinone + S-Adenosyl-L-homocysteine (R08774). Catalysed by demethylmenaquinone methyltransferase / 2-methoxy-6-polyprenyl-1,4-benzoquinol methylase: A1s21155_06005.
D-Fructose 6-phosphate <=> D-Fructose 1,6-bisphosphate. ATP + D-Fructose 6-phosphate <=> ADP + D-Fructose 1,6-bisphosphate (R00756, EC 2.7.1.11). Catalysed by ATP-dependent phosphofructokinase / diphosphate-dependent phosphofructokinase: A1s21155_02605.
D-Fructose 1,6-bisphosphate <=> Glycerone phosphate + D-Glyceraldehyde 3-phosphate (R01068, EC 4.1.2.13). Catalysed by fructose-bisphosphate aldolase, class II: A1s21155_06420, A1s21155_06625.
D-Glyceraldehyde 3-phosphate <=> Glycerone phosphate (R01015, EC 5.3.1.1). Catalysed by triosephosphate isomerase (TIM): A1s21155_03065.
D-Glyceraldehyde 3-phosphate <=> 3-Phospho-D-glyceroyl phosphate. D-Glyceraldehyde 3-phosphate + Orthophosphate + NAD+ <=> 3-Phospho-D-glyceroyl phosphate + NADH + H+ (R01061, EC 1.2.1.12). Catalysed by glyceraldehyde 3-phosphate dehydrogenase (phosphorylating): A1s21155_03055.
D-Glyceraldehyde 3-phosphate + D-Fructose 6-phosphate <=> D-Erythrose 4-phosphate + D-Xylulose 5-phosphate. D-Fructose 6-phosphate + D-Glyceraldehyde 3-phosphate <=> D-Erythrose 4-phosphate + D-Xylulose 5-phosphate (R01067, EC 2.2.1.1). Catalysed by transketolase: A1s21155_03085.
D-Glyceraldehyde 3-phosphate + Sedoheptulose 7-phosphate <=> D-Xylulose 5-phosphate + D-Ribose 5-phosphate. Sedoheptulose 7-phosphate + D-Glyceraldehyde 3-phosphate <=> D-Ribose 5-phosphate + D-Xylulose 5-phosphate (R01641, EC 2.2.1.1). Catalysed by transketolase: A1s21155_03085.
D-Ribose 5-phosphate <=> 5-Phospho-alpha-D-ribose 1-diphosphate. ATP + D-Ribose 5-phosphate <=> AMP + 5-Phospho-alpha-D-ribose 1-diphosphate (R01049, EC 2.7.6.1). Catalysed by ribose-phosphate pyrophosphokinase: A1s21155_00650.
D-Ribose 5-phosphate <=> D-Ribulose 5-phosphate (R01056, EC 5.3.1.6). Catalysed by ribose 5-phosphate isomerase B: A1s21155_04800.
D-Glyceraldehyde 3-phosphate + Sedoheptulose 7-phosphate <=> D-Erythrose 4-phosphate + D-Fructose 6-phosphate. Sedoheptulose 7-phosphate + D-Glyceraldehyde 3-phosphate <=> D-Erythrose 4-phosphate + D-Fructose 6-phosphate (R08575, EC 2.2.1.2). Catalysed by transaldolase: A1s21155_01600.
D-Fructose 6-phosphate <=> D-Fructose 1,6-bisphosphate. Diphosphate + D-Fructose 6-phosphate <=> Orthophosphate + D-Fructose 1,6-bisphosphate (R00764, EC 2.7.1.90). Catalysed by ATP-dependent phosphofructokinase / diphosphate-dependent phosphofructokinase: A1s21155_02605.
L-2-Aminoadipate <=> 2-Oxoadipate. L-2-Aminoadipate + 2-Oxoglutarate <=> 2-Oxoadipate + L-Glutamate (R01939, EC 2.6.1.39). Catalysed by 2-aminoadipate transaminase: A1s21155_06995.
2-Oxoadipate <=> Glutaryl-CoA. 2-Oxoadipate + CoA + NAD+ <=> Glutaryl-CoA + CO2 + NADH + H+ (R01933, EC 1.2.1.-). Catalysed by dihydrolipoyl dehydrogenase: A1s21155_03990.
Indole <=> L-Tryptophan. L-Serine + Indole <=> L-Tryptophan + H2O (R00674, EC 4.2.1.20). Catalysed by tryptophan synthase alpha chain: A1s21155_02925; tryptophan synthase beta chain: A1s21155_02920.
L-Arginine <=> Agmatine. L-Arginine <=> Agmatine + CO2 (R00566, EC 4.1.1.19). Catalysed by arginine decarboxylase: A1s21155_01655.
Propanoyl-CoA <=> (S)-Methylmalonyl-CoA. ATP + Propanoyl-CoA + HCO3- <=> ADP + Orthophosphate + (S)-Methylmalonyl-CoA (R01859, EC 6.4.1.3). Catalysed by acetyl-CoA/propionyl-CoA/long-chain acyl-CoA carboxylase, biotin carboxylase, biotin carboxyl carrier protein: A1s21155_05245; acetyl-CoA/propionyl-CoA carboxylase carboxyl transferase subunit: A1s21155_01975; propionyl-CoA/long-chain acyl-CoA carboxylase carboxyl transferase subunit: A1s21155_05230.
Prephenate <=> 3-(4-Hydroxyphenyl)pyruvate. Prephenate + NAD+ <=> 3-(4-Hydroxyphenyl)pyruvate + CO2 + NADH + H+ (R01728, EC 1.3.1.12). Catalysed by prephenate dehydrogenase: A1s21155_03310.
Isocitrate <=> Oxalosuccinate. Isocitrate + NADP+ <=> Oxalosuccinate + NADPH + H+ (R01899, EC 1.1.1.42). Catalysed by isocitrate dehydrogenase: A1s21155_05335.
Oxalosuccinate <=> 2-Oxoglutarate. Oxalosuccinate <=> 2-Oxoglutarate + CO2 (R00268, EC 1.1.1.42). Catalysed by isocitrate dehydrogenase: A1s21155_05335.
(S)-Malate <=> Fumarate. (S)-Malate <=> Fumarate + H2O (R01082, EC 4.2.1.2). Catalysed by fumarate hydratase, class I: A1s21155_00770.
alpha-D-Glucose 6-phosphate <=> beta-D-Glucose 6-phosphate (R02739, EC 5.3.1.9). Catalysed by glucose-6-phosphate isomerase: A1s21155_03080.
beta-D-Glucose 6-phosphate <=> D-Glucono-1,5-lactone 6-phosphate. beta-D-Glucose 6-phosphate + NADP+ <=> D-Glucono-1,5-lactone 6-phosphate + NADPH + H+ (R02736, EC 1.1.1.363, 1.1.1.49). Catalysed by glucose-6-phosphate 1-dehydrogenase: A1s21155_01685.
D-Glucono-1,5-lactone 6-phosphate <=> 6-Phospho-D-gluconate. D-Glucono-1,5-lactone 6-phosphate + H2O <=> 6-Phospho-D-gluconate (R02035, EC 3.1.1.31). Catalysed by 6-phosphogluconolactonase: A1s21155_01675.
6-Phospho-D-gluconate <=> D-Ribulose 5-phosphate. 6-Phospho-D-gluconate + NADP+ <=> D-Ribulose 5-phosphate + CO2 + NADPH + H+ (R01528, EC 1.1.1.44). Catalysed by 6-phosphogluconate dehydrogenase: A1s21155_01680.
6-Phospho-D-gluconate <=> D-Ribulose 5-phosphate. 6-Phospho-D-gluconate + NAD+ <=> D-Ribulose 5-phosphate + CO2 + NADH + H+ (R10221, EC 1.1.1.343). Catalysed by 6-phosphogluconate dehydrogenase: A1s21155_01680.
beta-D-Glucose 6-phosphate <=> D-Glucono-1,5-lactone 6-phosphate. beta-D-Glucose 6-phosphate + NAD+ <=> D-Glucono-1,5-lactone 6-phosphate + NADH + H+ (R10907, EC 1.1.1.363). Catalysed by glucose-6-phosphate 1-dehydrogenase: A1s21155_01685.
alpha-D-Glucose 6-phosphate <=> beta-D-Fructose 6-phosphate (R02740, EC 5.3.1.9). Catalysed by glucose-6-phosphate isomerase: A1s21155_03080.
alpha-D-Glucose 6-phosphate <=> D-Fructose 6-phosphate (R13199, EC 5.3.1.9). Catalysed by glucose-6-phosphate isomerase: A1s21155_03080.
D-Glucose 6-phosphate <=> D-Glucose. ATP + D-Glucose <=> ADP + D-Glucose 6-phosphate (R00299, EC 2.7.1.2). Catalysed by glucokinase: A1s21155_02395, A1s21155_04110, A1s21155_06655.
D-Glucose 6-phosphate <=> D-Fructose 6-phosphate (R00771, EC 5.3.1.9). Catalysed by glucose-6-phosphate isomerase: A1s21155_03080.
D-Glucose 6-phosphate <=> 1D-myo-Inositol 3-phosphate (R07324, EC 5.5.1.4). Catalysed by myo-inositol-1-phosphate synthase: A1s21155_04080.
1D-myo-Inositol 3-phosphate <=> myo-Inositol. 1D-myo-Inositol 3-phosphate + H2O <=> myo-Inositol + Orthophosphate (R01187, EC 3.1.3.25). Catalysed by myo-inositol-1(or 4)-monophosphatase: A1s21155_02550.
myo-Inositol <=> 2,4,6/3,5-Pentahydroxycyclohexanone. myo-Inositol + NAD+ <=> 2,4,6/3,5-Pentahydroxycyclohexanone + NADH + H+ (R01183, EC 1.1.1.18). Catalysed by myo-inositol 2-dehydrogenase / D-chiro-inositol 1-dehydrogenase: A1s21155_01590.
L-Homoserine <=> O-Succinyl-L-homoserine. Succinyl-CoA + L-Homoserine <=> CoA + O-Succinyl-L-homoserine (R01777, EC 2.3.1.46). Catalysed by homoserine O-acetyltransferase/O-succinyltransferase: A1s21155_02485.
O-Succinyl-L-homoserine <=> Succinate + L-Cystathionine. O-Succinyl-L-homoserine + L-Cysteine <=> L-Cystathionine + Succinate (R03260, EC 2.5.1.48). Catalysed by cystathionine gamma-synthase: A1s21155_04955.
Succinate <=> Succinyl-CoA. ATP + Succinate + CoA <=> ADP + Orthophosphate + Succinyl-CoA (R00405, EC 6.2.1.5). Catalysed by succinyl-CoA synthetase alpha subunit: A1s21155_05370; succinyl-CoA synthetase beta subunit: A1s21155_05375.
Succinate <=> Fumarate. Quinone + Succinate <=> Hydroquinone + Fumarate (R02164, EC 1.3.5.1). Catalysed by succinate dehydrogenase flavoprotein subunit: A1s21155_06725; succinate dehydrogenase iron-sulfur subunit: A1s21155_06720.
L-Threonine <=> Glycine. L-Threonine <=> Glycine + Acetaldehyde (R00751, EC 4.1.2.48). Catalysed by threonine aldolase: A1s21155_02620.
beta-Citronellol <=> (R)-(+)-Citronellal. beta-Citronellol + NAD+ <=> (R)-(+)-Citronellal + NADH + H+ (R10125, EC 1.1.1.-). Catalysed by citronellol/citronellal dehydrogenase: A1s21155_04070.
Aminofructose 6-phosphate <=> Iminoerythrose 4-phosphate. Aminofructose 6-phosphate + D-Ribose 5-phosphate <=> Iminoerythrose 4-phosphate + Sedoheptulose 7-phosphate (R06590, EC 2.2.1.1). Catalysed by transketolase: A1s21155_03085.
AMP <=> ADP. ATP + AMP <=> 2 ADP (R00127, EC 2.7.4.3). Catalysed by adenylate kinase: A1s21155_05585.
IMP <=> 1-(5'-Phosphoribosyl)-5-formamido-4-imidazolecarboxamide. IMP + H2O <=> 1-(5'-Phosphoribosyl)-5-formamido-4-imidazolecarboxamide (R01127, EC 3.5.4.10). Catalysed by phosphoribosylaminoimidazolecarboxamide formyltransferase / IMP cyclohydrolase: A1s21155_05355.
IMP <=> Xanthosine 5'-phosphate. IMP + NAD+ + H2O <=> Xanthosine 5'-phosphate + NADH + H+ (R01130, EC 1.1.1.205). Catalysed by IMP dehydrogenase: A1s21155_05400, A1s21155_05405.
Xanthosine 5'-phosphate <=> Xanthine. Xanthosine 5'-phosphate + Diphosphate <=> Xanthine + 5-Phospho-alpha-D-ribose 1-diphosphate (R02142, EC 2.4.2.8). Catalysed by hypoxanthine phosphoribosyltransferase: A1s21155_06195.
Xanthosine 5'-phosphate <=> Xanthosine. Xanthosine 5'-phosphate + H2O <=> Xanthosine + Orthophosphate (R02719, EC 3.1.3.5). Catalysed by 5'-nucleotidase: A1s21155_06670.
Xanthosine <=> Xanthine. Xanthosine + Orthophosphate <=> Xanthine + alpha-D-Ribose 1-phosphate (R02297, EC 2.4.2.1). Catalysed by purine-nucleoside phosphorylase: A1s21155_05250.
Ethanol <=> Acetaldehyde. Ethanol + NADP+ <=> Acetaldehyde + NADPH + H+ (R00746, EC 1.1.1.2). Catalysed by alcohol dehydrogenase (NADP+): A1s21155_03465.
5-Phosphoribosylamine <=> 5-Phospho-alpha-D-ribose 1-diphosphate. 5-Phosphoribosylamine + Diphosphate + L-Glutamate <=> L-Glutamine + 5-Phospho-alpha-D-ribose 1-diphosphate + H2O (R01072, EC 2.4.2.14). Catalysed by amidophosphoribosyltransferase: A1s21155_06375.
L-Leucine <=> 4-Methyl-2-oxopentanoate. L-Leucine + 2-Oxoglutarate <=> 4-Methyl-2-oxopentanoate + L-Glutamate (R01090, EC 2.6.1.42). Catalysed by branched-chain amino acid aminotransferase: A1s21155_03765, A1s21155_04630.
alpha-D-Glucose <=> beta-D-Glucose (R01602, EC 5.1.3.3). Catalysed by aldose 1-epimerase: A1s21155_00315.
beta-D-Glucose <=> beta-D-Glucose 6-phosphate. ATP + beta-D-Glucose <=> ADP + beta-D-Glucose 6-phosphate (R01600, EC 2.7.1.2). Catalysed by glucokinase: A1s21155_02395, A1s21155_04110, A1s21155_06655.
beta-D-Glucose <=> beta-D-Glucose 6-phosphate. Polyphosphate + beta-D-Glucose <=> Polyphosphate + beta-D-Glucose 6-phosphate (R02187, EC 2.7.1.63). Catalysed by polyphosphate glucokinase: A1s21155_06585.
Apo-[acyl-carrier protein] <=> Acyl-carrier protein. CoA + Apo-[acyl-carrier protein] <=> Adenosine 3',5'-bisphosphate + Acyl-carrier protein (R01625, EC 2.7.8.7). Catalysed by holo-[acyl-carrier protein] synthase: A1s21155_05485.
alpha-D-Glucose <=> alpha-D-Glucose 6-phosphate. ATP + alpha-D-Glucose <=> ADP + alpha-D-Glucose 6-phosphate (R01786, EC 2.7.1.2). Catalysed by glucokinase: A1s21155_02395, A1s21155_04110, A1s21155_06655.
alpha-D-Glucose <=> alpha-D-Glucose 6-phosphate. Polyphosphate + alpha-D-Glucose <=> Polyphosphate + alpha-D-Glucose 6-phosphate (R02189, EC 2.7.1.63). Catalysed by polyphosphate glucokinase: A1s21155_06585.
N-Acetylornithine <=> N-Acetyl-L-glutamate 5-semialdehyde. N-Acetylornithine + 2-Oxoglutarate <=> N-Acetyl-L-glutamate 5-semialdehyde + L-Glutamate (R02283, EC 2.6.1.11). Catalysed by acetylornithine/N-succinyldiaminopimelate aminotransferase: A1s21155_03205.
Prunasin <=> Mandelonitrile. Prunasin + H2O <=> Mandelonitrile + D-Glucose (R02558, EC 3.2.1.21). Catalysed by beta-glucosidase: A1s21155_00085, A1s21155_01365.
(R,R)-Butane-2,3-diol <=> (R)-Acetoin. (R,R)-Butane-2,3-diol + NAD+ <=> (R)-Acetoin + NADH + H+ (R02946, EC 1.1.1.4). Catalysed by meso-butanediol dehydrogenase / (S,S)-butanediol dehydrogenase / diacetyl reductase: A1s21155_00245.
Prunasin <=> Amygdalin. Prunasin + D-Glucose <=> Amygdalin + H2O (R02985, EC 3.2.1.21). Catalysed by beta-glucosidase: A1s21155_00085, A1s21155_01365.
(S,S)-Butane-2,3-diol <=> (S)-Acetoin. (S,S)-Butane-2,3-diol + NAD+ <=> (S)-Acetoin + NADH + H+ (R03707, EC 1.1.1.76). Catalysed by meso-butanediol dehydrogenase / (S,S)-butanediol dehydrogenase / diacetyl reductase: A1s21155_00245.
5-Phosphoribosylamine <=> 5'-Phosphoribosylglycinamide. ATP + 5-Phosphoribosylamine + Glycine <=> ADP + Orthophosphate + 5'-Phosphoribosylglycinamide (R04144, EC 6.3.4.13). Catalysed by phosphoribosylamine---glycine ligase: A1s21155_06410.
5'-Phosphoribosylglycinamide <=> 5'-Phosphoribosyl-N-formylglycinamide. 10-Formyltetrahydrofolate + 5'-Phosphoribosylglycinamide <=> Tetrahydrofolate + 5'-Phosphoribosyl-N-formylglycinamide (R04325, EC 2.1.2.2). Catalysed by phosphoribosylglycinamide formyltransferase 1: A1s21155_05360.
5'-Phosphoribosyl-N-formylglycinamide <=> 2-(Formamido)-N1-(5'-phosphoribosyl)acetamidine. ATP + 5'-Phosphoribosyl-N-formylglycinamide + L-Glutamine + H2O <=> ADP + Orthophosphate + 2-(Formamido)-N1-(5'-phosphoribosyl)acetamidine + L-Glutamate (R04463, EC 6.3.5.3). Catalysed by phosphoribosylformylglycinamidine synthase subunit PurS: A1s21155_06395; phosphoribosylformylglycinamidine synthase subunit PurQ / glutaminase: A1s21155_06390; phosphoribosylformylglycinamidine synthase subunit PurL: A1s21155_06385.
2-(Formamido)-N1-(5'-phosphoribosyl)acetamidine <=> Aminoimidazole ribotide. ATP + 2-(Formamido)-N1-(5'-phosphoribosyl)acetamidine <=> ADP + Orthophosphate + Aminoimidazole ribotide (R04208, EC 6.3.3.1). Catalysed by phosphoribosylformylglycinamidine cyclo-ligase: A1s21155_06370.
Aminoimidazole ribotide <=> 5-Carboxyamino-1-(5-phospho-D-ribosyl)imidazole. ATP + Aminoimidazole ribotide + HCO3- <=> ADP + Orthophosphate + 5-Carboxyamino-1-(5-phospho-D-ribosyl)imidazole (R07404, EC 6.3.4.18). Catalysed by 5-(carboxyamino)imidazole ribonucleotide synthase: A1s21155_05220.
5-Carboxyamino-1-(5-phospho-D-ribosyl)imidazole <=> 1-(5-Phospho-D-ribosyl)-5-amino-4-imidazolecarboxylate (R07405, EC 5.4.99.18). Catalysed by 5-(carboxyamino)imidazole ribonucleotide mutase: A1s21155_05215.
1-(5-Phospho-D-ribosyl)-5-amino-4-imidazolecarboxylate <=> 1-(5'-Phosphoribosyl)-5-amino-4-(N-succinocarboxamide)-imidazole. ATP + 1-(5-Phospho-D-ribosyl)-5-amino-4-imidazolecarboxylate + L-Aspartate <=> ADP + Orthophosphate + 1-(5'-Phosphoribosyl)-5-amino-4-(N-succinocarboxamide)-imidazole (R04591, EC 6.3.2.6). Catalysed by phosphoribosylaminoimidazole-succinocarboxamide synthase: A1s21155_06400.
1-(5'-Phosphoribosyl)-5-amino-4-(N-succinocarboxamide)-imidazole <=> 1-(5'-Phosphoribosyl)-5-amino-4-imidazolecarboxamide. 1-(5'-Phosphoribosyl)-5-amino-4-(N-succinocarboxamide)-imidazole <=> Fumarate + 1-(5'-Phosphoribosyl)-5-amino-4-imidazolecarboxamide (R04559, EC 4.3.2.2). Catalysed by adenylosuccinate lyase: A1s21155_06405.
1-(5'-Phosphoribosyl)-5-amino-4-imidazolecarboxamide <=> 1-(5'-Phosphoribosyl)-5-formamido-4-imidazolecarboxamide. 10-Formyltetrahydrofolate + 1-(5'-Phosphoribosyl)-5-amino-4-imidazolecarboxamide <=> Tetrahydrofolate + 1-(5'-Phosphoribosyl)-5-formamido-4-imidazolecarboxamide (R04560, EC 2.1.2.3). Catalysed by phosphoribosylaminoimidazolecarboxamide formyltransferase / IMP cyclohydrolase: A1s21155_05355.
2-Octaprenyl-6-methoxy-1,4-benzoquinone <=> 2-Octaprenyl-3-methyl-6-methoxy-1,4-benzoquinone. 2-Octaprenyl-6-methoxy-1,4-benzoquinone + S-Adenosyl-L-methionine <=> 2-Octaprenyl-3-methyl-6-methoxy-1,4-benzoquinone + S-Adenosyl-L-homocysteine (R04990). Catalysed by demethylmenaquinone methyltransferase / 2-methoxy-6-polyprenyl-1,4-benzoquinol methylase: A1s21155_06005.
meso-2,3-Butanediol <=> (R)-Acetoin. meso-2,3-Butanediol + NAD+ <=> (R)-Acetoin + NADH + H+ (R10505, EC 1.1.1.-). Catalysed by meso-butanediol dehydrogenase / (S,S)-butanediol dehydrogenase / diacetyl reductase: A1s21155_00245.
Very-long-chain acyl-CoA <=> Very-long-chain alpha-carboxyacyl-CoA. ATP + Very-long-chain acyl-CoA + HCO3- <=> ADP + Orthophosphate + Very-long-chain alpha-carboxyacyl-CoA (R13256, EC 6.4.1.-). Catalysed by acetyl-CoA/propionyl-CoA/long-chain acyl-CoA carboxylase, biotin carboxylase, biotin carboxyl carrier protein: A1s21155_05245; propionyl-CoA/long-chain acyl-CoA carboxylase carboxyl transferase subunit: A1s21155_05230.
Links Very-long-chain acyl-[acyl-carrier protein] and Very-long-chain trans-2-enoyl-[acyl-carrier protein]. Very-long-chain acyl-[acyl-carrier protein] + NAD+ <=> Very-long-chain trans-2-enoyl-[acyl-carrier protein] + NADH + H+ (R13265, EC 1.3.1.118). Catalysed by meromycolic acid enoyl-[acyl-carrier protein] reductase: A1s21155_03155.
D-Fructose <=> D-Fructose 6-phosphate. ATP + D-Fructose <=> ADP + D-Fructose 6-phosphate (R00760, EC 2.7.1.4). Catalysed by fructokinase: A1s21155_00310.
Sucrose <=> D-Fructose. Sucrose + H2O <=> D-Fructose + D-Glucose (R00801, EC 3.2.1.20). Catalysed by alpha-glucosidase: A1s21155_04910.
Prephytoene diphosphate <=> all-trans-Phytoene + Diphosphate (R07270, EC 2.5.1.32). Catalysed by 15-cis-phytoene synthase: A1s21155_02650.
Enzyme N6-(dihydrolipoyl)lysine + NAD+ <=> Enzyme N6-(lipoyl)lysine + NADH + H+ (R07618, EC 1.8.1.4). Catalysed by dihydrolipoyl dehydrogenase: A1s21155_03990.
Long-chain acyl-[acyl-carrier protein] + NAD+ <=> Long-chain trans-2-enoyl-[acyl-carrier protein] + NADH + H+ (R13261, EC 1.3.1.118). Catalysed by meromycolic acid enoyl-[acyl-carrier protein] reductase: A1s21155_03155.

Modules complete in this genome:
Valine/isoleucine biosynthesis, pyruvate => valine / 2-oxobutanoate => isoleucine (M00019)
Histidine biosynthesis, PRPP => histidine (M00026)
Threonine biosynthesis, aspartate => homoserine => threonine (M00018)
Lycopene biosynthesis, geranylgeranyl-PP => lycopene (M00097)
Leucine biosynthesis, 2-oxoisovalerate => 2-oxoisocaproate (M00432)
